Selenocompound metabolism in Sphingobacterium thalpophilum
Subsystem of 259.5 (emmamglass/ProbioticsAndWomensHealth), a genome-scale metabolic model of Sphingobacterium thalpophilum. It holds 6 reactions and 26 genes.
The model file names no subsystems; reactions are grouped by the subsystem or pathway that their identifiers have in BiGG, VMH, KEGG or MetaCyc, so a group may be only a fragment of its pathway.
The model names genes by KEGG entries, such as elm:ELI_0642. These are probably homologs, not this organism's own genes.

1. Hydrogen selenide:NADP+ oxidoreductase, EC 1.8.1.-, 1.8.1.9
   Selenite + 3 NADPH + 4 H+ ⇌ Selenide + 3 H2O + 3 NADP  (cytosol)
   Genes: elm:ELI_0642 or mhad:B586_16720 or mauu:NCTC10437_03774 or goq:ACH46_10195 or git:C6V83_10585 or psim:KR76_26690 or shg:Sph21_1480 or gcr:GcLGCM259_1545 or stha:NCTC11429_00540 or kcr:Kcr_1054 or goc:CXX93_12790 or stha:NCTC11429_04590 or stha:NCTC11429_03169

2. Selenide,Water Dikinase, EC 2.7.9.3
   H2O + ATP + Selenide ⇌ Selenophosphate + Phosphate + AMP + H+  (cytosol)
   Genes: bmed:GYM46_14115

3. methaneselenol:NADP+ oxidoreductase, EC 1.8.1.9
   Methylselenic acid + 2 NADPH + 3 H+ ⇌ Methaneselenol + 2 H2O + 2 NADP  (cytosol)
   Genes: elm:ELI_0642 or mhad:B586_16720 or mauu:NCTC10437_03774 or goq:ACH46_10195 or git:C6V83_10585 or psim:KR76_26690 or shg:Sph21_1480 or gcr:GcLGCM259_1545 or stha:NCTC11429_00540 or kcr:Kcr_1054 or goc:CXX93_12790 or stha:NCTC11429_04590 or stha:NCTC11429_03169

4. ATP:selenate adenylyltransferase, EC 2.7.7.4
   Selenate + ATP ⇌ Adenylylselenate + PPi  (cytosol)
   Genes: stha:NCTC11429_04460 or pmob:HG718_01310 or aol:S58_11700 or brk:CWS35_01960 or stha:NCTC11429_04459 or cad:Curi_c25190 or kfl:Kfla_3323

5. Selenocystathionine L-homocysteine-lyase (deaminating), EC 4.4.1.8
   Selenocystathionine + H2O ⇌ Selenohomocysteine + NH3 + Pyruvate  (cytosol)
   Genes: stha:NCTC11429_03506 or stha:NCTC11429_01841 or fno:Fnod_0217

6. 5-methyltetrahydropteroyltri-L-glutamate:L-selenohomocysteine Se-methyltransferase, EC 2.1.1.13, 2.1.1.14
   5-Methyltetrahydropteroyltri-L-glutamate + Selenohomocysteine ⇌ Selenomethionine + Tetrahydropteroyltri-L-glutamate  (cytosol)
   Genes: stha:NCTC11429_01081 or daa:AKL17_2636